KBase model GCF_000020005.1: Riboflavin metabolism
Organism: Natranaerobius thermophilus JW/NM-WN-LF
9 reactions and 5 genes.
The model file names no subsystems; reactions are grouped by the subsystem or pathway that their identifiers have in BiGG, VMH, KEGG or MetaCyc, so a group may be only a fragment of its pathway.

1. D-ribulose 5-phosphate formate-lyase (L-3,4-dihydroxybutan-2-one 4-phosphate-forming) (rxn05040_c0), EC 4.1.99.12
   D-Ribulose5-phosphate -> Formate + H+ + 3-4-dihydroxy-2-butanone4-phosphate  (cytosol)
   Genes: NTHER_RS00710
   KEGG R07281

2. 5-amino-6-(D-ribitylamino)uracil butanedionetransferase (rxn03080_c0), EC 2.5.1.78
   4--1-D-Ribitylamino-5-aminouracil + 3-4-dihydroxy-2-butanone4-phosphate <-> 2 H2O + Phosphate + H+ + 6-7-Dimethyl-8--1-D-ribityllumazine  (cytosol)
   Genes: NTHER_RS00715
   KEGG R04457

3. 6,7-Dimethyl-8-(1-D-ribityl)lumazine:6,7-dimethyl-8-(1-D-ribityl)lumazine 2,3-butanediyltransferase (rxn00048_c0), EC 2.5.1.9
   H+ + 2 6-7-Dimethyl-8--1-D-ribityllumazine -> Riboflavin + 4--1-D-Ribitylamino-5-aminouracil  (cytosol)
   Genes: NTHER_RS00705
   KEGG R00066

4. ATP:riboflavin 5'-phosphotransferase (rxn00392_c0), EC 2.7.1.26
   ATP + Riboflavin <-> ADP + FMN + H+  (cytosol)
   Genes: NTHER_RS07330
   KEGG R00549

5. ATP:FMN adenylyltransferase (rxn00122_c0), EC 2.7.7.2
   ATP + FMN -> PPi + FAD  (cytosol)
   Genes: NTHER_RS07330
   KEGG R00161

6. GTP 7,8-8,9-dihydrolase (diphosphate-forming) (rxn00300_c0), EC 3.5.4.25
   3 H2O + GTP -> PPi + Formate + 3 H+ + 2,5-Diamino-6-(5'-phosphoribosylamino)-4-pyrimidineone  (cytosol)
   Genes: NTHER_RS00710
   KEGG R00425

7. 2,5-Diamino-6-hydroxy-4-(5-phosphoribosylamino)-pyrimidine 2-aminohydrolase (rxn02475_c0), EC 3.5.4.26
   H2O + H+ + 2,5-Diamino-6-(5'-phosphoribosylamino)-4-pyrimidineone -> NH3 + 5-Amino-6--5-phosphoribosylaminouracil  (cytosol)
   Genes: NTHER_RS00700
   KEGG R03459

8. 5-amino-6-(5-phosphoribitylamino)uracil:NADP+ 1'-oxidoreductase (rxn02474_c0), EC 1.1.1.193
   NADP + 5-Amino-6--5-phosphoribitylaminouracil <-> NADPH + H+ + 5-Amino-6--5-phosphoribosylaminouracil  (cytosol)
   Genes: NTHER_RS00700
   KEGG R03458

9. pyrimidine phosphatase (rxn05039_c0), EC 3.1.3.-, 3.1.3.104
   H2O + 5-Amino-6--5-phosphoribitylaminouracil -> Phosphate + 4--1-D-Ribitylamino-5-aminouracil  (cytosol)
   KEGG R07280

Genes: NTHER_RS00710, NTHER_RS07330, NTHER_RS00715, NTHER_RS00705, NTHER_RS00700